One subsystem of AGORA2 Escherichia coli 96 0932, a genome-scale metabolic model of Escherichia coli 96 0932, version 2.01: 27 reactions and 36 genes.

- 5-Dehydro-D-gluconate + H+ + NADPH <=> D-gluconate + NADP+ in the cytosol. 5-dehydro-D-gluconate reductase (EC 1.1.1.69), no gene assigned. MetaNetX MNXR7181.
- ATP + D-gluconate => 6-Phospho-D-gluconate + ADP + H+ in the cytosol. gluconokinase (EC 2.7.1.12), encoded by (EC960932_RS04560 or WP_000108330.1) or (EC960932_RS04560 or WP_000108330.1). Rhea 19436; KEGG R01737; MetaNetX MNXR100390.
- 6-Phospho-D-gluconate => 2-Dehydro-3-deoxy-D-gluconate 6-phosphate + H2O in the cytosol. 6-phosphogluconate dehydratase (EC 4.2.1.12), encoded by 1005413.3.2472_2.peg. MetaNetX MNXR1874.
- 2-Dehydro-3-deoxy-D-gluconate 6-phosphate => Glyceraldehyde 3-phosphate + Pyruvate in the cytosol. 2-dehydro-3-deoxy-phosphogluconate aldolase (EC 4.1.2.14), no gene assigned.
- 2-deoxy-D-ribose 5-phosphate(2-) <=> Acetaldehyde + Glyceraldehyde 3-phosphate in the cytosol. 2-Deoxy-D-ribose-5-phosphate acetaldehyde-lyase (EC 4.1.2.4), encoded by EC960932_RS23515. MetaNetX MNXR50871.
- Glyceraldehyde 3-phosphate + Sedoheptulose 7-phosphate <=> D-Erythrose 4-phosphate + D-Fructose 6-phosphate in the cytosol. Transaldolase (EC 2.2.1.2), encoded by 1005413.3.232_41.peg or 1005413.3.3283_41.peg. KEGG R01827; MetaNetX MNXR104715.
- Sedoheptulose 1,7-bisphosphate <=> Dihydroxyacetone phosphate + D-Erythrose 4-phosphate in the cytosol. Sedoheptulose 1,7-bisphosphate D-glyceraldehyde-3-phosphate-lyase (EC 4.1.2.13), encoded by (EC960932_RS29880 or EC960932_RS06925) or EC960932_RS11425 or WP_000440775.1. MetaNetX MNXR2186.
- D-Erythrose 4-phosphate + D-xylulose 5-phosphate(2-) <=> D-Fructose 6-phosphate + Glyceraldehyde 3-phosphate in the cytosol. Transketolase (EC 2.2.1.1), encoded by 1005413.3.3284_42.peg or 1005413.3.3794_42.peg. KEGG R01830; MetaNetX MNXR104869.
- H+ + Thiamine diphosphate + D-xylulose 5-phosphate(2-) <=> alpha,beta-Dihydroxyethyl-ThDP + Glyceraldehyde 3-phosphate in the cytosol. D-xylulose-5-phosphate:thiamin diphosphate glycolaldehydetransferase, encoded by WP_000006821.1.
- alpha-D-Ribose 5-phosphate + D-xylulose 5-phosphate(2-) <=> Glyceraldehyde 3-phosphate + Sedoheptulose 7-phosphate in the cytosol. Transketolase (EC 2.2.1.1), encoded by 1005413.3.3284_42.peg or 1005413.3.3794_42.peg. MetaNetX MNXR104868.
- ATP + Sedoheptulose 7-phosphate => ADP + H+ + Sedoheptulose 1,7-bisphosphate in the cytosol. ATPSedoheptulose 7-phosphate 1-phosphotransferase (EC 2.7.1.11), encoded by EC960932_RS01910. MetaNetX MNXR4174.
- 6-Phospho-D-gluconate + NADP+ => CO2 + NADPH + D-ribulose 5-phosphate(2-) in the cytosol. Phosphogluconate Dehydrogenase (EC 1.1.1.351, 1.1.1.44), encoded by 1005413.3.2749_18.peg. Rhea 10119; KEGG R01528; MetaNetX MNXR100389.
- D-ribulose 5-phosphate(2-) <=> D-xylulose 5-phosphate(2-) in the cytosol. Ribulose 5-Phosphate 3-Epimerase (EC 5.1.3.1), encoded by EC960932_RS04850 or WP_000816280.1. KEGG R01529; MetaNetX MNXR104083.
- alpha-D-Ribose 5-phosphate <=> D-ribulose 5-phosphate(2-) in the cytosol. Ribose-5-Phosphate Isomerase (EC 5.3.1.6), no gene assigned. MetaNetX MNXR104084.
- ATP + 2-deoxy-D-ribose => 2-deoxy-D-ribose 5-phosphate(2-) + ADP + H+ in the cytosol. Deoxyribokinase (EC 2.7.1.15), encoded by WP_001300603.1 or WP_000621641.1 or EC960932_RS02680. Rhea 30874; KEGG R02750; MetaNetX MNXR97781.
- 2-Deoxy-D-ribose 1-phosphate <=> 2-deoxy-D-ribose 5-phosphate(2-) in the cytosol. 2-Deoxy-D-Ribose 1-Phosphate 1, 5-Phosphomutase Ec:5.4.2.7, encoded by (EC960932_RS23505 or WP_000816471.1) or EC960932_RS00665. MetaNetX MNXR4396.
- D-Glucose 6-phosphate + NADP+ => 6-phospho-D-glucono-1,5-lactone + H+ + NADPH in the cytosol. glucose 6-phosphate dehydrogenase, encoded by EC960932_RS12890 or WP_000301737.1.
- 6-phospho-D-glucono-1,5-lactone + H2O => 6-Phospho-D-gluconate + H+ in the cytosol. 6-Phosphogluconolactonase (EC 3.1.1.31), encoded by 1005413.3.1097_32.peg. Rhea 12559; KEGG R02035; MetaNetX MNXR102539.
- D-glucose [periplasm] + H2O [periplasm] + Ubiquinone-8 [cytosol] => D-gluconate [periplasm] + H+ [periplasm] + Ubiquinol-8 [cytosol]. Glucose dehydrogenase (ubiquinone-8 as acceptor), periplasmatic, no gene assigned.
- Sedoheptulose + ATP <=> Sedoheptulose 1-phosphate + ADP + H+ in the cytosol. ATP:Sedoheptulose 1-Phosphotransferase (EC 2.7.1.3), encoded by EC960932_RS01605. KEGG R03819.
- 5-Dehydro-D-gluconate + H+ + NADH <=> L-Idonate + NAD+ in the cytosol. L-idonate 5-dehydrogenase (EC 1.1.1.264), no gene assigned. MetaNetX MNXR21918.
- alpha-D-Ribose 1-phosphate <=> alpha-D-Ribose 5-phosphate in the cytosol. Phosphopentomutase (EC 5.4.2.-, 5.4.2.2, 5.4.2.7), encoded by (EC960932_RS23505 or WP_000816471.1) or (EC960932_RS15450 or WP_000775783.1) or EC960932_RS00665. MetaNetX MNXR103115.
- ATP + alpha-D-Ribose 5-phosphate <=> AMP + H+ + 5-Phospho-alpha-D-ribose 1-diphosphate in the cytosol. Phosphoribosylpyrophosphate Synthetase (EC 2.7.6.1), encoded by EC960932_RS16320 or WP_001298109.1. MetaNetX MNXR103215.
- ATP + D-ribose => ADP + H+ + alpha-D-Ribose 5-phosphate in the cytosol. Ribokinase (EC 2.7.1.15), encoded by WP_001300603.1 or EC960932_RS02680 or WP_000621641.1. MetaNetX MNXR103431.
- ATP + D-ribulose => ADP + H+ + D-ribulose 5-phosphate(2-) in the cytosol. D-Ribulokinase (EC 2.7.1.47), encoded by (EC960932_RS23105 or WP_000951872.1) or (EC960932_RS11390 or WP_001195634.1).
- ATP + L-Ribulose => ADP + H+ + L-Ribulose 5-phosphate in the cytosol. L-ribulokinase (L-ribulose) (EC 2.7.1.16), encoded by WP_000951872.1 or EC960932_RS23105. MetaNetX MNXR5448.
- ATP + D-xylulose => ADP + H+ + D-xylulose 5-phosphate(2-) in the cytosol. Xylulokinase (EC 2.7.1.17), encoded by EC960932_RS03750. KEGG R01639; MetaNetX MNXR105255.

Genes: WP_001300603.1, WP_000621641.1, EC960932_RS02680, EC960932_RS23515, 1005413.3.2472_2.peg, EC960932_RS29880, EC960932_RS06925, EC960932_RS11425, WP_000440775.1, EC960932_RS12890, WP_000301737.1, 1005413.3.2749_18.peg, EC960932_RS04560, WP_000108330.1, EC960932_RS01605, EC960932_RS01910, 1005413.3.1097_32.peg, EC960932_RS23505, WP_000816471.1, EC960932_RS15450, WP_000775783.1, EC960932_RS00665, EC960932_RS16320, WP_001298109.1, EC960932_RS23105, WP_000951872.1, EC960932_RS11390, WP_001195634.1, EC960932_RS04850, WP_000816280.1, 1005413.3.232_41.peg, 1005413.3.3283_41.peg, WP_000006821.1, 1005413.3.3284_42.peg, 1005413.3.3794_42.peg, EC960932_RS03750

Subsystem: Pentose phosphate pathway